One subsystem of C_reinhardtii_iCre1355_auto (ankueken/network_reduction_by_balanced_complexes), a genome-scale metabolic model of an organism or community that the file does not name: 11 reactions.
The model file names no subsystems; reactions are grouped by the subsystem or pathway that their identifiers have in BiGG, VMH, KEGG or MetaCyc, so a group may be only a fragment of its pathway.

- H2O + UDPglucose -> D-Glucose 1-phosphate + 2 H+ + UMP C9H11N2O9P in the cytosol. UDP-glucose glucophosphohydrolase (EC 3.6.1.45, 3.6.1.8, 3.6.1.9), no gene assigned.
- H2O + Trehalose -> 2 glc_A in the cytosol. Alpha,alpha-trehalase (glc-A) (EC 3.2.1.20, 3.2.1.28), no gene assigned.
- H2O + Trehalose -> 2 glc_B in the cytosol. Alpha,alpha-trehalase (glc-B) (EC 3.2.1.28), no gene assigned.
- ATP C10H12N5O13P3 + Beta-D-fructose -> ADP C10H12N5O10P2 + Beta-D-Fructose 6-phosphate + H+ in the chloroplast. ATP:D-fructose 6-phosphotransferase, chloroplast (EC 2.7.1.1, 2.7.1.4), no gene assigned.
- H2O + Sucrose C12H22O11 -> Beta-D-fructose + glc_A in the cytosol. Sucrose alpha-glucohydrolase (EC 3.2.1.20, 3.2.1.26, 3.2.1.48), no gene assigned.
- ATP C10H12N5O13P3 + Beta-D-fructose -> ADP C10H12N5O10P2 + Beta-D-Fructose 6-phosphate + H+ in the cytosol. ATP:D-fructose 6-phosphotransferase (EC 2.7.1.1, 2.7.1.4), no gene assigned.
- Beta-D-Fructose 6-phosphate + UDPglucose -> H+ + Sucrose 6-phosphate + UDP C9H11N2O12P2 in the cytosol. UDP-glucose:D-fructose-6-phosphate 2-alpha-D-glucosyltransferase (EC 2.4.1.14), no gene assigned.
- H2O + Sucrose 6-phosphate -> Beta-D-fructose + Alpha-D-glucose 6 phosphate in the cytosol. Beta-fructofuranosidase (EC 3.2.1.26), no gene assigned.
- Alpha-D-glucose 6 phosphate + UDPglucose -> H+ + Alpha,alpha'-Trehalose 6-phosphate + UDP C9H11N2O12P2 in the cytosol. UDPglucose:D-glucose-6-phosphate 1-alpha-D-glucosyltransferase (EC 2.4.1.15), no gene assigned.
- UDP-D-glucuronate -> UDPgalacturonate in the cytosol. UDP-glucuronate 4-epimerase (EC 5.1.3.6), no gene assigned.
- UDPgalacturonate -> UDP-D-glucuronate in the cytosol. UDP-glucuronate 4-epimerase (EC 5.1.3.6), no gene assigned.

Subsystem: Starch and sucrose metabolism